Exchange and demand reactions in Saccharomyces cerevisiae S288C
Subsystem of Results_151015_negative_control_0.25_iMM904_NADcorrected_1127_FTHFLm_YPD_g_m_n_c (tlawrence3/Tasmanian-Devil), a genome-scale metabolic model of Saccharomyces cerevisiae S288C. It holds 72 reactions.

Boundary reactions, extracellular space, leaves the system: 2_Hydroxybutyrate; 2 methylbutyl acetate; 2_methylbutyraldehyde; 2 methyl 1 butanol; 2_methylpropanal; 2_phenylethanol; 3 Carboxy 3 hydroxy 4 methylpentanoate; S 3 Methyl 2 oxopentanoate; 4_Aminobutanoate; 4_Aminobenzoate; N N bisformyl dityrosine; Acetaldehyde; Acetic_ester; 2_Oxoglutarate; L_Asparagine; R R 2 3 Butanediol; Citrate; CO2; L_Cysteine; dTTP; Ethanol; Formate; Fumarate; D Glucosamine 6 phosphate; Glycolaldehyde; L_Glutamine; Glyoxylate; Glycerol; Guanine; Hypoxanthine; isobutyl_acetate; isobutyl_alcohol; L_Malate; Nicotinamide adenine dinucleotide phosphate; Oxaloacetate; Ornithine; Phenylacetaldehyde; Adenosine 3 5 bisphosphate; Phenethyl_acetate; Pyruvate; D_Sorbitol; Succinate; Thymine; tetradecanoate n C140; Urea; Xanthine.
Boundary reactions, extracellular space, both ways: Adenine; L_Alanine; L_Arginine; L_Aspartate; Cytosine; D_Glucose; L_Glutamate; Glycine; Guanosine; L_Histidine; L_Isoleucine; L_Leucine; L_Lysine; L_Methionine; L_Phenylalanine; R Pantothenate; L_Proline; Riboflavin; L_Serine; Thiamin; L_Threonine; L_Tryptophan; L_Tyrosine; Uridine; L_Valine; Xanthosine.